One subsystem of Lactobacillus rhamnosus strain 313 (Tjmoutinho/Lactobacillus), a genome-scale metabolic model of Lacticaseibacillus rhamnosus: 10 reactions and 9 genes.
The model file names no subsystems; reactions are grouped by the subsystem or pathway that their identifiers have in BiGG, VMH, KEGG or MetaCyc, so a group may be only a fragment of its pathway.

1. sn-Glycero-3-phosphocholine glycerophosphohydrolase, EC 3.1.4.2, 3.1.4.46
   H2O + Glycerophosphocholine → H+ + Glycerol-3-phosphate + Choline  (cytosol)
   Genes: 47715__SBML_DOTdSBML_DOT__peg_._1507 or 47715__SBML_DOTdSBML_DOT__peg_._2076 or 47715__SBML_DOTdSBML_DOT__peg_._749

2. sn-Glycerol-3-phosphate:NADP+ 2-oxidoreductase, EC 1.1.1.94
   NADP + Glycerol-3-phosphate ⇌ NADPH + H+ + Glycerone-phosphate  (cytosol)
   Genes: 47715__SBML_DOTdSBML_DOT__peg_._1413 or 47715__SBML_DOTdSBML_DOT__peg_._1413

3. sn-Glycerol-3-phosphate:NAD+ 2-oxidoreductase, EC 1.1.1.8, 1.1.1.94
   NAD + Glycerol-3-phosphate ⇌ NADH + H+ + Glycerone-phosphate  (cytosol)
   Genes: 47715__SBML_DOTdSBML_DOT__peg_._1413 or 47715__SBML_DOTdSBML_DOT__peg_._1413

4. Acyl-CoA:glycerone-phosphate O-acyltransferase, EC 2.3.1.42
   Glycerone-phosphate + Acyl-CoA ⇌ CoA + Acylglycerone phosphate  (cytosol)
   Genes: 47715__SBML_DOTdSBML_DOT__peg_._1981

5. sn-Glycerol-3-phosphate:(acceptor) 2-oxidoreductase, EC 1.1.5.3, 1.1.99.5
   FAD + H+ + Glycerol-3-phosphate ⇌ Glycerone-phosphate + FADH2  (cytosol)
   Genes: 47715__SBML_DOTdSBML_DOT__peg_._589

6. sn-Glycero-3-phosphoethanolamine glycerophosphohydrolase, EC 3.1.4.2, 3.1.4.46
   H2O + Glycerophosphoethanolamine ⇌ H+ + Glycerol-3-phosphate + Aminoethanol  (cytosol)
   Genes: 47715__SBML_DOTdSBML_DOT__peg_._1507 or 47715__SBML_DOTdSBML_DOT__peg_._2076 or 47715__SBML_DOTdSBML_DOT__peg_._749

7. CTP:sn-glycerol-3-phosphate cytidylyltransferase, EC 2.7.7.39
   CTP + Glycerol-3-phosphate → PPi + CDPglycerol  (cytosol)

8. ethanolamine ammonia-lyase (acetaldehyde-forming), EC 4.3.1.7
   Aminoethanol ⇌ NH3 + Acetaldehyde  (cytosol)
   Genes: 47715__SBML_DOTdSBML_DOT__peg_._961

9. ATP:choline phosphotransferase, EC 2.7.1.32
   ATP + Choline ⇌ ADP + H+ + Phosphocholine  (cytosol)
   Genes: 47715__SBML_DOTdSBML_DOT__peg_._32

10. CTP:ethanolamine-phosphate cytidylyltransferase, EC 2.7.7.14
   CTP + Phosphoethanolamine ⇌ PPi + CDPethanolamine  (cytosol)
   Genes: 47715__SBML_DOTdSBML_DOT__peg_._2477

Genes: 47715__SBML_DOTdSBML_DOT__peg_._961, 47715__SBML_DOTdSBML_DOT__peg_._1413, 47715__SBML_DOTdSBML_DOT__peg_._1507, 47715__SBML_DOTdSBML_DOT__peg_._2076, 47715__SBML_DOTdSBML_DOT__peg_._749, 47715__SBML_DOTdSBML_DOT__peg_._2477, 47715__SBML_DOTdSBML_DOT__peg_._32, 47715__SBML_DOTdSBML_DOT__peg_._1981, 47715__SBML_DOTdSBML_DOT__peg_._589

Subsystem: Glycerophospholipid metabolism